One subsystem of AGORA2 Staphylococcus aureus M1167, a genome-scale metabolic model of Staphylococcus aureus M1167, version 2.01: 11 reactions and 10 genes.

1. acyl-carrier protein synthase, EC 2.7.8.7
   apoprotein + CoA → acyl carrier protein + H+ + adenosine 3,5-bismonophosphate(4-)  (cytosol)
   Genes: U5W_RS14125

2. 3-methyl-2-oxobutanoate hydroxymethyltransferase, EC 2.1.2.11
   3-methyl-2-oxobutanoate + H2O + 5,10-Methylenetetrahydrofolate → 2-Dehydropantoate + 5,6,7,8-Tetrahydrofolate  (cytosol)
   Genes: 1158471.3.2508.peg

3. 2-dehydropantoate 2-reductase, EC 1.1.1.169
   2-Dehydropantoate + H+ + NADPH → NADP+ + (R)-Pantoate  (cytosol)
   Genes: 1158471.3.2357.peg or 1158471.3.2509.peg

4. pantothenate synthase, EC 6.3.2.1
   beta-alanine + ATP + (R)-Pantoate → AMP + H+ + (R)-Pantothenate + Diphosphate  (cytosol)
   Genes: 1158471.3.2507.peg

5. Pantothenate Kinase, EC 2.7.1.33
   ATP + (R)-Pantothenate → D-4-Phosphopantothenate + ADP + H+  (cytosol)
   Genes: 1158471.3.2048_8.peg

6. Phosphopantothenate-Cysteine Ligase, EC 6.3.2.-, 6.3.2.5
   D-4-Phosphopantothenate + ATP + L-cysteine → N-((R)-4-Phosphopantothenoyl)-L-cysteine + AMP + H+ + Diphosphate  (cytosol)
   Genes: U5W_RS09490

7. Phosphopantothenoylcysteine Decarboxylase, EC 4.1.1.36
   N-((R)-4-Phosphopantothenoyl)-L-cysteine + H+ → CO2 + Pantetheine 4-phosphate  (cytosol)
   Genes: 1158471.3.1083.peg

8. Phosphopantetheine Adenylyltransferase (Ec 2.7.7.3)
   ATP + H+ + Pantetheine 4-phosphate → Dephospho-CoA + Diphosphate  (cytosol)
   Genes: 1158471.3.992_15.peg

9. Dephospho Coenzyme A Kinase, EC 2.7.1.24
   ATP + Dephospho-CoA → ADP + CoA + H+  (cytosol)
   Genes: 1158471.3.1563_12.peg

10. ATP:Pantothenate 4-Phosphotransferase, EC 2.7.1.33
   ATP + pantetheine ⇌ ADP + H+ + Pantetheine 4-phosphate  (cytosol)
   Genes: 1158471.3.2048_8.peg

11. (R)-4-Phosphopantothenate:L-Cysteine Ligase Ec:6.3.2.5
   D-4-Phosphopantothenate + CTP + L-cysteine → N-((R)-4-Phosphopantothenoyl)-L-cysteine + CMP + H+ + Diphosphate  (cytosol)
   Genes: 1158471.3.1083.peg

Genes: U5W_RS14125, 1158471.3.1563_12.peg, 1158471.3.2357.peg, 1158471.3.2509.peg, 1158471.3.2508.peg, 1158471.3.2507.peg, 1158471.3.2048_8.peg, 1158471.3.1083.peg, U5W_RS09490, 1158471.3.992_15.peg

Subsystem: CoA synthesis